One subsystem of 947033.5 (emmamglass/ProbioticsAndWomensHealth), a genome-scale metabolic model of Legionella steelei: 3 reactions and 2 genes.
The model file names no subsystems; reactions are grouped by the subsystem or pathway that their identifiers have in BiGG, VMH, KEGG or MetaCyc, so a group may be only a fragment of its pathway.
Identifiers like dap:Dacet_2605 are KEGG genes, often of other species, which seem to stand in for this genome's matching genes.

1. R07385, EC 3.1.4.4
   Plasmenylethanolamine + H2O ⇌ 2-Acyl-1-(1-alkenyl)-sn-glycero-3-phosphate + H+ + Aminoethanol  (cytosol)
   Genes: dap:Dacet_2605

2. Plasmanylcholine 2-acylhydrolase, EC 3.1.1.4
   1-Radyl-2-acyl-sn-glycero-3-phosphocholine + H2O ⇌ 1-Alkyl-sn-glycero-3-phosphocholine + Carboxylic acid + H+  (cytosol)
   Genes: hmi:soil367_17575

3. Plasmenylethanolamine 2-acylhydrolase, EC 3.1.1.4
   H2O + Plasmenylethanolamine ⇌ 1-Alkenylglycerophosphoethanolamine + Carboxylic acid + H+  (cytosol)
   Genes: hmi:soil367_17575

Genes: dap:Dacet_2605, hmi:soil367_17575

Subsystem: Ether lipid metabolism